Organism: Yersinia pseudotuberculosis PB1/+
Category: Metabolite Pathway / Metabolic
Propagated by homology from SMP0001911

## Description
Menaquinol biosynthesis starts with chorismate being metabolized into isochorismate through a isochorismate synthase. Isochorismate then interacts with 2-oxoglutare and a hydrogen ion through a 2-succinyl-5-enolpyruvyl-6-hydroxy-3-cyclohexene-1-carboxylate synthase resulting in the release of a carbon dioxide and a 2-succinyl-5-enolpyruvyl-6-hydroxy-3-cyclohexene-1-carboxylate. The latter compound then interacts with (1R,6R)-2-succinyl-6-hydroxy-2,4-cyclohexadiene-1-carboxylate synthase resulting in the release of a pyruvate and a (1R,6R)-6-hydroxy-2-succinylcyclohexa-2,4-diene-1-carboxylate. This compound is the dehydrated through a o-succinylbenzoate synthase resulting in the release of a water molecule and a 2-succinylbenzoate. This compound then interacts with a coenzyme A and an ATP through a o-succinylbenzoate CoA ligase resulting in the release of a diphosphate, a AMP and a succinylbenzoyl-CoA. The latter compound interacts with a hydrogen ion through a 1,4-dihydroxy-2-naphthoyl-CoA synthase resulting in the release of a water molecule or a 1,4-dihydroxy-2-naphthoyl-CoA. This compound then interacts with water through a 1,4-dihydroxy-2-naphthoyl-CoA thioesterase resulting in the release of a coenzyme A, a hydrogen ion and a 1,4-dihydroxy-2-naphthoate. The 1,4-dihydroxy-2-naphthoate can interact with either farnesylfarnesylgeranyl-PP or octaprenyl diphosphate and a hydrogen ion through a 1,4-dihydroxy-2-naphthoate octaprenyltransferase resulting in a release of a carbon dioxide, a pyrophosphate and a demethylmenaquinol-8. This compound then interacts with SAM through a bifunctional 2-octaprenyl-6-methoxy-1,4-benzoquinone methylase and S-adenosylmethionine:2-DMK methyltransferase resulting in a hydrogen ion, a s-adenosyl-L-homocysteine and a menaquinol.

Pathway: Menaquinol Biosythesis (SMP0462976, PW481932)